AGORA2 Escherichia coli O25b H4 ST131 str EC958: Glycerophospholipid metabolism (part 2 of 2)
Organism: Escherichia coli O25b H4 ST131 str EC958
191 reactions and 27 genes.

99. anteisoheptadecanoyl-Phosphatidylglycerophosphate phosphohydrolase (PGPPAI17), EC 3.1.3.27
   H2O + Phosphatidylglycerophosphate (14-methyl-hexadecanoyl, anteiso-C17) => Phosphatidylglycerol (14-methyl-hexadecanoyl, anteiso-C17) + phosphate  (cytosol)
   Genes: EC958_RS02195 or EC958_RS07770

100. anteisoheptadecanoyl-CDPdiacylglycerol-serine O-phosphatidyltransferase (PSSAAI17), EC 2.7.8.8
   CDP-1,2-dianteisoheptadecanoylglycerol (14-methyl-hexadecanoyl, anteiso-C17) + L-serine => CMP + H+ + Phosphatidylserine (14-methyl-hexadecanoyl, anteiso-C17)  (cytosol)
   Genes: EC958_RS14640

101. anteisoheptadecanoyl-phosphatidylserine decarboxylase (PSDAI17), EC 4.1.1.65
   H+ + Phosphatidylserine (14-methyl-hexadecanoyl, anteiso-C17) => CO2 + Phosphatidylethanolamine (14-methyl-hexadecanoyl, anteiso-C17)  (cytosol)
   Genes: EC958_RS23970

102. isotetradecanoyl-glycerol-3-phosphate O-acyltransferase (G3PATI14), EC 2.3.1.15
   Glycerol 3-phosphate + H+ + fa1coa,Iso-C14:0 CoA Isotetradecanoyl-CoA => 1-isotetradecanoyl-sn-glycerol 3-phosphate (12-methyl-tridecanoyl, iso-C14) + CoA  (cytosol)
   Genes: EC958_RS23210 or (EC958_RS17635 and EC958_RS06015)

103. isotetradecanoyl-1-acylglycerol-3-phosphate O-acyltransferase (ACOAAGPATI14), EC 2.3.1.51
   1-isotetradecanoyl-sn-glycerol 3-phosphate (12-methyl-tridecanoyl, iso-C14) + fa1coa,Iso-C14:0 CoA Isotetradecanoyl-CoA => CoA + H+ + 1,2-diisotetradecanoyl-sn-glycerol 3-phosphate (12-methyl-tridecanoyl, iso-C14)  (cytosol)
   Genes: EC958_RS17375

104. isotetradecanoyl-phosphatidate cytidylyltransferase (DASYNI14), EC 2.7.7.41
   CTP + H+ + 1,2-diisotetradecanoyl-sn-glycerol 3-phosphate (12-methyl-tridecanoyl, iso-C14) => CDP-1,2-diisotetradecanoylglycerol (12-methyl-tridecanoyl, iso-C14) + Diphosphate  (cytosol)
   Genes: EC958_RS00975

105. isotetradecanoyl-CDPdiacylglycerolsn-glycerol-3-phosphate 3-phosphatidyltransferase (PGSAI14), EC 2.7.8.5
   CDP-1,2-diisotetradecanoylglycerol (12-methyl-tridecanoyl, iso-C14) + Glycerol 3-phosphate => CMP + H+ + Phosphatidylglycerophosphate (12-methyltridecanoyl, iso-C14)  (cytosol)
   Genes: EC958_RS10760

106. isotetradecanoyl-Phosphatidylglycerophosphate phosphohydrolase (PGPPI14), EC 3.1.3.27
   H2O + Phosphatidylglycerophosphate (12-methyltridecanoyl, iso-C14) => Phosphatidylglycerol (12-methyltridecanoyl, iso-C14) + phosphate  (cytosol)
   Genes: EC958_RS02195 or EC958_RS07770

107. isotetradecanoyl-CDPdiacylglycerol-serine O-phosphatidyltransferase (PSSAI14), EC 2.7.8.8
   CDP-1,2-diisotetradecanoylglycerol (12-methyl-tridecanoyl, iso-C14) + L-serine => CMP + H+ + Phosphatidylserine (12-methyl-tridecanoyl, iso-C14)  (cytosol)
   Genes: EC958_RS14640

108. isotetradecanoyl-phosphatidylserine decarboxylase (PSDI14), EC 4.1.1.65
   H+ + Phosphatidylserine (12-methyl-tridecanoyl, iso-C14) => CO2 + Phosphatidylethanolamine (12-methyl-tridecanoyl, iso-C14)  (cytosol)
   Genes: EC958_RS23970

109. isopentadecanoyl-glycerol-3-phosphate O-acyltransferase (G3PATI15), EC 2.3.1.15
   Glycerol 3-phosphate + H+ + fa3coa,Iso-C15:0 CoA Isopentadecanoyl-CoA => 1-isopentadecanoyl-sn-glycerol 3-phosphate (13-methyl-tetradecanoyl, iso-C15) + CoA  (cytosol)
   Genes: EC958_RS23210 or (EC958_RS06015 and EC958_RS17635)

110. isopentadecanoyl-1-acylglycerol-3-phosphate O-acyltransferase (ACOAAGPATI15), EC 2.3.1.51
   1-isopentadecanoyl-sn-glycerol 3-phosphate (13-methyl-tetradecanoyl, iso-C15) + fa3coa,Iso-C15:0 CoA Isopentadecanoyl-CoA => CoA + H+ + 1,2-diisopentadecanoyl-sn-glycerol 3-phosphate (13-methyl-tetradecanoyl, iso-C15)  (cytosol)
   Genes: EC958_RS17375

111. isopentadecanoyl-phosphatidate cytidylyltransferase (DASYNI15), EC 2.7.7.41
   CTP + H+ + 1,2-diisopentadecanoyl-sn-glycerol 3-phosphate (13-methyl-tetradecanoyl, iso-C15) => CDP-1,2-diisopentadecanoylglycerol (13-methyl-tetradecanoyl, iso-C15) + Diphosphate  (cytosol)
   Genes: EC958_RS00975

112. isopentadecanoyl-CDPdiacylglycerolsn-glycerol-3-phosphate 3-phosphatidyltransferase (PGSAI15), EC 2.7.8.5
   CDP-1,2-diisopentadecanoylglycerol (13-methyl-tetradecanoyl, iso-C15) + Glycerol 3-phosphate => CMP + H+ + Phosphatidylglycerophosphate (13-methyltetradecanoyl, iso-C15)  (cytosol)
   Genes: EC958_RS10760

113. isopentadecanoyl-Phosphatidylglycerophosphate phosphohydrolase (PGPPI15), EC 3.1.3.27
   H2O + Phosphatidylglycerophosphate (13-methyltetradecanoyl, iso-C15) => Phosphatidylglycerol (13-methyltetradecanoyl, iso-C15) + phosphate  (cytosol)
   Genes: EC958_RS02195 or EC958_RS07770

114. isopentadecanoyl-CDPdiacylglycerol-serine O-phosphatidyltransferase (PSSAI15), EC 2.7.8.8
   CDP-1,2-diisopentadecanoylglycerol (13-methyl-tetradecanoyl, iso-C15) + L-serine => CMP + H+ + Phosphatidylserine (13-methyl-tetradecanoyl, iso-C15)  (cytosol)
   Genes: EC958_RS14640

115. isopentadecanoyl-phosphatidylserine decarboxylase (PSDI15), EC 4.1.1.65
   H+ + Phosphatidylserine (13-methyl-tetradecanoyl, iso-C15) => CO2 + Phosphatidylethanolamine (13-methyl-tetradecanoyl, iso-C15)  (cytosol)
   Genes: EC958_RS23970

116. isohexadecanoyl-glycerol-3-phosphate O-acyltransferase (G3PATI16), EC 2.3.1.15
   Glycerol 3-phosphate + H+ + fa6coa,Iso-C16:0 CoA Isohexadecanoyl-CoA => 1-isohexadecanoyl-sn-glycerol 3-phosphate (14-methyl-pentadecanoyl, iso-C16) + CoA  (cytosol)
   Genes: EC958_RS23210 or (EC958_RS06015 and EC958_RS17635)

117. isohexadecanoyl-1-acylglycerol-3-phosphate O-acyltransferase (ACOAAGPATI16), EC 2.3.1.51
   1-isohexadecanoyl-sn-glycerol 3-phosphate (14-methyl-pentadecanoyl, iso-C16) + fa6coa,Iso-C16:0 CoA Isohexadecanoyl-CoA => CoA + H+ + 1,2-diisohexadecanoyl-sn-glycerol 3-phosphate (14-methyl-pentadecanoyl, iso-C16)  (cytosol)
   Genes: EC958_RS17375

118. isohexadecanoyl-phosphatidate cytidylyltransferase (DASYNI16), EC 2.7.7.41
   CTP + H+ + 1,2-diisohexadecanoyl-sn-glycerol 3-phosphate (14-methyl-pentadecanoyl, iso-C16) => CDP-1,2-diisohexadecanoylglycerol (14-methyl-pentadecanoyl, iso-C16) + Diphosphate  (cytosol)
   Genes: EC958_RS00975

119. isohexadecanoyl-CDPdiacylglycerolsn-glycerol-3-phosphate 3-phosphatidyltransferase (PGSAI16), EC 2.7.8.5
   CDP-1,2-diisohexadecanoylglycerol (14-methyl-pentadecanoyl, iso-C16) + Glycerol 3-phosphate => CMP + H+ + Phosphatidylglycerophosphate (14-methylpentadecanoyl, iso-C16)  (cytosol)
   Genes: EC958_RS10760

120. isohexadecanoyl-Phosphatidylglycerophosphate phosphohydrolase (PGPPI16), EC 3.1.3.27
   H2O + Phosphatidylglycerophosphate (14-methylpentadecanoyl, iso-C16) => Phosphatidylglycerol (14-methylpentadecanoyl, iso-C16) + phosphate  (cytosol)
   Genes: EC958_RS02195 or EC958_RS07770

121. isohexadecanoyl-CDPdiacylglycerol-serine O-phosphatidyltransferase (PSSAI16), EC 2.7.8.8
   CDP-1,2-diisohexadecanoylglycerol (14-methyl-pentadecanoyl, iso-C16) + L-serine => CMP + H+ + Phosphatidylserine (14-methyl-pentadecanoyl, iso-C16)  (cytosol)
   Genes: EC958_RS14640

122. isohexadecanoyl-phosphatidylserine decarboxylase (PSDI16), EC 4.1.1.65
   H+ + Phosphatidylserine (14-methyl-pentadecanoyl, iso-C16) => CO2 + Phosphatidylethanolamine (14-methyl-pentadecanoyl, iso-C16)  (cytosol)
   Genes: EC958_RS23970

123. isoheptadecanoyl-glycerol-3-phosphate O-acyltransferase (G3PATI17), EC 2.3.1.15
   Glycerol 3-phosphate + fa11coa, Iso-C17:0 CoA Isoheptadecanoyl-CoA => 1-isoheptadecanoyl-sn-glycerol 3-phosphate (15-methyl-hexadecanoyl, iso-C17) + CoA  (cytosol)
   Genes: EC958_RS23210 or (EC958_RS06015 and EC958_RS17635)

124. isoheptadecanoyl-1-acylglycerol-3-phosphate O-acyltransferase (ACOAAGPATI17), EC 2.3.1.51
   1-isoheptadecanoyl-sn-glycerol 3-phosphate (15-methyl-hexadecanoyl, iso-C17) + fa11coa, Iso-C17:0 CoA Isoheptadecanoyl-CoA => CoA + 1,2-diisoheptadecanoyl-sn-glycerol 3-phosphate (15-methyl-hexadecanoyl, iso-C17)  (cytosol)
   Genes: EC958_RS17375

125. isoheptadecanoyl-phosphatidate cytidylyltransferase (DASYNI17), EC 2.7.7.41
   CTP + H+ + 1,2-diisoheptadecanoyl-sn-glycerol 3-phosphate (15-methyl-hexadecanoyl, iso-C17) => CDP-1,2-diisoheptadecanoylglycerol (15-methyl-hexadecanoyl, iso-C17) + Diphosphate  (cytosol)
   Genes: EC958_RS00975

126. isoheptadecanoyl-CDPdiacylglycerolsn-glycerol-3-phosphate 3-phosphatidyltransferase (PGSAI17), EC 2.7.8.5
   CDP-1,2-diisoheptadecanoylglycerol (15-methyl-hexadecanoyl, iso-C17) + Glycerol 3-phosphate => CMP + H+ + Phosphatidylglycerophosphate (15-methyl-hexadecanoyl, iso-C17)  (cytosol)
   Genes: EC958_RS10760

127. isoheptadecanoyl-Phosphatidylglycerophosphate phosphohydrolase (PGPPI17), EC 3.1.3.27
   H2O + Phosphatidylglycerophosphate (15-methyl-hexadecanoyl, iso-C17) => Phosphatidylglycerol (15-methyl-hexadecanoyl, iso-C17) + phosphate  (cytosol)
   Genes: EC958_RS02195 or EC958_RS07770

128. isoheptadecanoyl-CDPdiacylglycerol-serine O-phosphatidyltransferase (PSSAI17), EC 2.7.8.8
   CDP-1,2-diisoheptadecanoylglycerol (15-methyl-hexadecanoyl, iso-C17) + L-serine => CMP + H+ + Phosphatidylserine (15-methyl-hexadecanoyl, iso-C17)  (cytosol)
   Genes: EC958_RS14640

129. isoheptadecanoyl-phosphatidylserine decarboxylase (PSDI17), EC 4.1.1.65
   H+ + Phosphatidylserine (15-methyl-hexadecanoyl, iso-C17) => CO2 + Phosphatidylethanolamine (15-methyl-hexadecanoyl, iso-C17)  (cytosol)
   Genes: EC958_RS23970

130. glycerol-3-phosphate cytidylyltransferase (G3PCT), EC 2.7.7.39
   CTP + Glycerol 3-phosphate + H+ => CDPglycerol + Diphosphate  (cytosol)
   Genes: EC958_RS01320

131. Glycerol-3-Phosphate Dehydrogenase (NAD) (G3PD1), EC 1.1.1.94
   Glycerol 3-phosphate + NAD+ <=> Dihydroxyacetone phosphate + H+ + NADH  (cytosol)
   Genes: EC958_RS20455

132. Alkaline Phosphatase (ALKP), EC 3.1.3.1
   Dihydroxyacetone phosphate + H2O => glycerone + phosphate  (cytosol)
   Genes: EC958_RS02020

133. glycerol-3-phosphate dehydrogenase (NADP) (G3PD2), EC 1.1.1.94
   Glycerol 3-phosphate + NADP+ => Dihydroxyacetone phosphate + H+ + NADPH  (cytosol)
   Genes: EC958_RS20455

134. glycerol-3-phosphate dehydrogenase (ubiquinone-8) (G3PD5), EC 1.1.99.5
   Glycerol 3-phosphate + Ubiquinone-8 => Dihydroxyacetone phosphate + Ubiquinol-8  (cytosol)
   Genes: EC958_RS19455 or (EC958_RS13040 and EC958_RS13045)

135. glycerol-3-phosphate dehydrogenase (menaquinone-8) (G3PD6), EC 1.1.99.5
   Glycerol 3-phosphate + Menaquinone 8 => Dihydroxyacetone phosphate + Menaquinol 8  (cytosol)
   Genes: EC958_RS19455 or (EC958_RS13045 and EC958_RS13040)

136. glycerol-3-phosphate dehydrogenase (demethylmenaquinone-8) (G3PD7), EC 1.1.99.5
   2-Demethylmenaquinone 8 + Glycerol 3-phosphate => 2-Demethylmenaquinol 8 + Dihydroxyacetone phosphate  (cytosol)
   Genes: EC958_RS19455 or (EC958_RS13045 and EC958_RS13040)

137. glycerol 3 phosphate dehydrogenase FAD irreversible (G3PD8i)
   FAD + Glycerol 3-phosphate => Dihydroxyacetone phosphate + FADH2  (cytosol)
   Genes: EC958_RS13045 or EC958_RS19455 or EC958_RS13040

138. Phosphatidylserine syntase (n-C14:0) (PSSA140), EC 2.7.8.8
   CDP-1,2-ditetradecanoylglycerol + L-serine => CMP + H+ + phosphatidylserine (ditetradecanoyl, n-C14:0)  (cytosol)
   Genes: EC958_RS14640

139. Phosphatidylserine decarboxylase (n-C14:0) (PSD140), EC 4.1.1.65
   H+ + phosphatidylserine (ditetradecanoyl, n-C14:0) => CO2 + phosphatidylethanolamine (ditetradecanoyl, n-C14:0)  (cytosol)
   Genes: EC958_RS23970

140. 6-carboxyhexanoate-CoA ligase (CHCOAL), EC 6.2.1.14
   ATP + CoA + Pimelate => AMP + Pimeloyl-CoA + Diphosphate  (cytosol)

141. diacylglycerol kinase (n-C12:0) (DAGK120), EC 2.7.1.107
   1,2-Diacyl-sn-glycerol (didodecanoyl, n-C12:0) + ATP => ADP + H+ + 1,2-didodecanoyl-sn-glycerol 3-phosphate  (cytosol)
   Genes: EC958_RS23215

142. diacylglycerol kinase (n-C14:0) (DAGK140), EC 2.7.1.107
   1,2-Diacyl-sn-glycerol (ditetradecanoyl, n-C14:0) + ATP => ADP + H+ + 1,2-ditetradecanoyl-sn-glycerol 3-phosphate  (cytosol)
   Genes: EC958_RS23215

143. diacylglycerol kinase (n-C14:1) (DAGK141), EC 2.7.1.107
   1,2-Diacyl-sn-glycerol (ditetradec-7-enoyl, n-C14:1) + ATP => ADP + H+ + 1,2-ditetradec-7-enoyl-sn-glycerol 3-phosphate  (cytosol)
   Genes: EC958_RS23215

144. diacylglycerol kinase (n-C16:0) (DAGK160), EC 2.7.1.107
   1,2-Diacyl-sn-glycerol (dihexadecanoyl, n-C16:0) + ATP => ADP + H+ + 1,2-dihexadecanoyl-sn-glycerol 3-phosphate  (cytosol)
   Genes: EC958_RS23215

145. diacylglycerol kinase (n-C16:1) (DAGK161), EC 2.7.1.107
   1,2-Diacyl-sn-glycerol (dihexadec-9-enoyl, n-C16:1) + ATP => ADP + H+ + 1,2-dihexadec-9-enoyl-sn-glycerol 3-phosphate  (cytosol)
   Genes: EC958_RS23215

146. diacylglycerol kinase (n-C18:0) (DAGK180), EC 2.7.1.107
   1,2-Diacyl-sn-glycerol (dioctadecanoyl, n-C18:0) + ATP => ADP + H+ + 1,2-dioctadecanoyl-sn-glycerol 3-phosphate  (cytosol)
   Genes: EC958_RS23215

147. diacylglycerol kinase (n-C18:1) (DAGK181), EC 2.7.1.107
   1,2-Diacyl-sn-glycerol (dioctadec-11-enoyl, n-C18:1) + ATP => ADP + H+ + 1,2-dioctadec-11-enoyl-sn-glycerol 3-phosphate  (cytosol)
   Genes: EC958_RS23215

148. Glycerophosphodiester Phosphodiesterase (Glycerophosphocholine) (GPDDA1), EC 3.1.4.2, 3.1.4.46
   sn-Glycero-3-phosphocholine + H2O => Choline + Glycerol 3-phosphate + H+  (cytosol)
   Genes: EC958_RS19565 or EC958_RS13030

149. anteisoheptadecanoyl-Diacylglycerol kinase (IAHDGK), EC 2.7.1.107
   1,2-Dianteisoheptadecanoyl-sn-glycerol + ATP => ADP + H+ + 1,2-dianteisoheptadecanoyl-sn-glycerol 3-phosphate (14-methyl-hexadecanoyl, anteiso-C17)  (cytosol)
   Genes: EC958_RS23215

150. anteisopentadecanoyl-Diacylglycerol kinase (IAPDGK), EC 2.7.1.107
   1,2-Dianteisopentadecanoyl-sn-glycerol + ATP => ADP + H+ + 1,2-dianteisopentadecanoyl-sn-glycerol 3-phosphate (12-methyl-tetradecanoyl, anteiso-C15)  (cytosol)
   Genes: EC958_RS23215

151. isoheptadecanoyl-Diacylglycerol kinase (IHDGK), EC 2.7.1.107
   1,2-Diisoheptadecanoyl-sn-glycerol + ATP => ADP + H+ + 1,2-diisoheptadecanoyl-sn-glycerol 3-phosphate (15-methyl-hexadecanoyl, iso-C17)  (cytosol)
   Genes: EC958_RS23215

152. isohexadecanoyl-Diacylglycerol kinase (IHXDGK), EC 2.7.1.107
   1,2-Diisohexadecanoyl-sn-glycerol + ATP => ADP + H+ + 1,2-diisohexadecanoyl-sn-glycerol 3-phosphate (14-methyl-pentadecanoyl, iso-C16)  (cytosol)
   Genes: EC958_RS23215

153. isopentadecanoyl-Diacylglycerol kinase (IPDGK), EC 2.7.1.107
   1,2-Diisopentadecanoyl-sn-glycerol + ATP => ADP + H+ + 1,2-diisopentadecanoyl-sn-glycerol 3-phosphate (13-methyl-tetradecanoyl, iso-C15)  (cytosol)
   Genes: EC958_RS23215

154. isotetradecanoyl-Diacylglycerol kinase (ITDGK), EC 2.7.1.107
   1,2-Diisotetradecanoyl-sn-glycerol + ATP => ADP + H+ + 1,2-diisotetradecanoyl-sn-glycerol 3-phosphate (12-methyl-tridecanoyl, iso-C14)  (cytosol)
   Genes: EC958_RS23215

155. Lysophospholipase L1 (2-acylglycerophosphoethanolamine, n-C12:0) (LPLIPAL1E120), EC 3.1.1.5
   1-Acyl-sn-glycero-3-phosphoethanolamine (n-C12:0) + H2O => laurate + sn-Glycero-3-phosphoethanolamine + H+  (cytosol)
   Genes: EC958_RS21950

156. Glycerophosphodiester phosphodiesterase (Glycerophosphoethanolamine) (GPDDA2), EC 3.1.4.46
   sn-Glycero-3-phosphoethanolamine + H2O => Ethanolamine + Glycerol 3-phosphate + H+  (cytosol)
   Genes: EC958_RS19565 or EC958_RS13030

157. Lysophospholipase L1 (2-acylglycerophosphoethanolamine, n-C14:0) (LPLIPAL1E140), EC 3.1.1.5
   1-Acyl-sn-glycero-3-phosphoethanolamine (n-C14:0) + H2O => sn-Glycero-3-phosphoethanolamine + H+ + tetradecanoate (n-C14:0)  (cytosol)
   Genes: EC958_RS21950

158. Lysophospholipase L1 (2-acylglycerophosphoethanolamine, n-C14:1) (LPLIPAL1E141), EC 3.1.1.5
   1-Acyl-sn-glycero-3-phosphoethanolamine (n-C14:1) + H2O => sn-Glycero-3-phosphoethanolamine + H+ + tetradecenoate (n-C14:1)  (cytosol)
   Genes: EC958_RS21950

159. Lysophospholipase L1 (2-acylglycerophosphoethanolamine, n-C16:0) (LPLIPAL1E160), EC 3.1.1.5
   1-Acyl-sn-glycero-3-phosphoethanolamine (n-C16:0) + H2O => sn-Glycero-3-phosphoethanolamine + H+ + Hexadecanoate (n-C16:0)  (cytosol)
   Genes: EC958_RS21950

160. Lysophospholipase L1 (2-acylglycerophosphoethanolamine, n-C16:1) (LPLIPAL1E161), EC 3.1.1.5
   1-Acyl-sn-glycero-3-phosphoethanolamine (n-C16:1) + H2O => sn-Glycero-3-phosphoethanolamine + H+ + Hexadecenoate (n-C16:1)  (cytosol)
   Genes: EC958_RS21950

161. Lysophospholipase L1 (2-acylglycerophosphoethanolamine, n-C18:0) (LPLIPAL1E180), EC 3.1.1.5
   1-Acyl-sn-glycero-3-phosphoethanolamine (n-C18:0) + H2O => sn-Glycero-3-phosphoethanolamine + H+ + octadecanoate (n-C18:0)  (cytosol)
   Genes: EC958_RS21950

162. Lysophospholipase L1 (2-acylglycerophosphoethanolamine, n-C18:1) (LPLIPAL1E181), EC 3.1.1.5
   1-Acyl-sn-glycero-3-phosphoethanolamine (n-C18:1) + H2O => sn-Glycero-3-phosphoethanolamine + H+ + octadecenoate (n-C18:1)  (cytosol)
   Genes: EC958_RS21950

163. Lysophospholipase L1 (2-acylglycerophosphoglycerol, n-C12:0) (LPLIPAL1G120), EC 3.1.1.5
   1-Acyl-sn-glycero-3-phosphoglycerol (n-C12:0) + H2O => laurate + Glycerophosphoglycerol + H+  (cytosol)
   Genes: EC958_RS21950

164. Glycerophosphodiester phosphodiesterase (Glycerophosphoglycerol) (GPDDA4), EC 3.1.4.46
   Glycerophosphoglycerol + H2O => Glycerol 3-phosphate + Glycerol + H+  (cytosol)
   Genes: EC958_RS19565 or EC958_RS13030

165. Lysophospholipase L1 (2-acylglycerophosphoglycerol, n-C14:0) (LPLIPAL1G140), EC 3.1.1.5
   1-Acyl-sn-glycero-3-phosphoglycerol (n-C14:0) + H2O => Glycerophosphoglycerol + H+ + tetradecanoate (n-C14:0)  (cytosol)
   Genes: EC958_RS21950

166. Lysophospholipase L1 (2-acylglycerophosphoglycerol, n-C14:1) (LPLIPAL1G141), EC 3.1.1.5
   1-Acyl-sn-glycero-3-phosphoglycerol (n-C14:1) + H2O => Glycerophosphoglycerol + H+ + tetradecenoate (n-C14:1)  (cytosol)
   Genes: EC958_RS21950

167. Lysophospholipase L1 (2-acylglycerophosphoglycerol, n-C16:0) (LPLIPAL1G160), EC 3.1.1.5
   1-Acyl-sn-glycero-3-phosphoglycerol (n-C16:0) + H2O => Glycerophosphoglycerol + H+ + Hexadecanoate (n-C16:0)  (cytosol)
   Genes: EC958_RS21950

168. Lysophospholipase L1 (2-acylglycerophosphoglycerol, n-C16:1) (LPLIPAL1G161), EC 3.1.1.5
   1-Acyl-sn-glycero-3-phosphoglycerol (n-C16:1) + H2O => Glycerophosphoglycerol + H+ + Hexadecenoate (n-C16:1)  (cytosol)
   Genes: EC958_RS21950

169. Lysophospholipase L1 (2-acylglycerophosphoglycerol, n-C18:0) (LPLIPAL1G180), EC 3.1.1.5
   1-Acyl-sn-glycero-3-phosphoglycerol (n-C18:0) + H2O => Glycerophosphoglycerol + H+ + octadecanoate (n-C18:0)  (cytosol)
   Genes: EC958_RS21950

170. Lysophospholipase L1 (2-acylglycerophosphoglycerol, n-C18:1) (LPLIPAL1G181), EC 3.1.1.5
   1-Acyl-sn-glycero-3-phosphoglycerol (n-C18:1) + H2O => Glycerophosphoglycerol + H+ + octadecenoate (n-C18:1)  (cytosol)
   Genes: EC958_RS21950

171. Lysophospholipase L2 (2-acylglycerophosphotidate, n-C12:0) (LPLIPAL2A120), EC 3.1.1.5
   2-dodecanoyl-sn-glycerol 3-phosphate + H2O => laurate + Glycerol 3-phosphate + 2 H+  (cytosol)
   Genes: EC958_RS21950

172. Lysophospholipase L2 (2-acylglycerophosphotidate, n-C14:0) (LPLIPAL2A140), EC 3.1.1.5
   2-tetradecanoyl-sn-glycerol 3-phosphate + H2O => Glycerol 3-phosphate + 2 H+ + tetradecanoate (n-C14:0)  (cytosol)
   Genes: EC958_RS21950

173. Lysophospholipase L2 (2-acylglycerophosphotidate, n-C14:1) (LPLIPAL2A141), EC 3.1.1.5
   2-tetradec-7-enoyl-sn-glycerol 3-phosphate + H2O => Glycerol 3-phosphate + 2 H+ + tetradecenoate (n-C14:1)  (cytosol)
   Genes: EC958_RS21950

174. Lysophospholipase L2 (2-acylglycerophosphotidate, n-C16:0) (LPLIPAL2A160), EC 3.1.1.5
   2-hexadecanoyl-sn-glycerol 3-phosphate + H2O => Glycerol 3-phosphate + 2 H+ + Hexadecanoate (n-C16:0)  (cytosol)
   Genes: EC958_RS21950

175. Lysophospholipase L2 (2-acylglycerophosphotidate, n-C16:1) (LPLIPAL2A161), EC 3.1.1.5
   2-hexadec-9-enoyl-sn-glycerol 3-phosphate + H2O => Glycerol 3-phosphate + 2 H+ + Hexadecenoate (n-C16:1)  (cytosol)
   Genes: EC958_RS21950

176. Lysophospholipase L2 (2-acylglycerophosphotidate, n-C18:0) (LPLIPAL2A180), EC 3.1.1.5
   2-octadecanoyl-sn-glycerol 3-phosphate + H2O => Glycerol 3-phosphate + 2 H+ + octadecanoate (n-C18:0)  (cytosol)
   Genes: EC958_RS21950

177. Lysophospholipase L2 (2-acylglycerophosphotidate, n-C18:1) (LPLIPAL2A181), EC 3.1.1.5
   2-octadec-11-enoyl-sn-glycerol 3-phosphate + H2O => Glycerol 3-phosphate + 2 H+ + octadecenoate (n-C18:1)  (cytosol)
   Genes: EC958_RS21950

178. Lysophospholipase L2 (2-acylglycerophosphoethanolamine, n-C12:0) (LPLIPAL2E120), EC 3.1.1.5
   2-Acyl-sn-glycero-3-phosphoethanolamine (n-C12:0) + H2O => laurate + sn-Glycero-3-phosphoethanolamine + H+  (cytosol)
   Genes: EC958_RS21950

179. Lysophospholipase L2 (2-acylglycerophosphoethanolamine, n-C14:0) (LPLIPAL2E140), EC 3.1.1.5
   2-Acyl-sn-glycero-3-phosphoethanolamine (n-C14:0) + H2O => sn-Glycero-3-phosphoethanolamine + H+ + tetradecanoate (n-C14:0)  (cytosol)
   Genes: EC958_RS21950

180. Lysophospholipase L2 (2-acylglycerophosphoethanolamine, n-C14:1) (LPLIPAL2E141), EC 3.1.1.5
   2-Acyl-sn-glycero-3-phosphoethanolamine (n-C14:1) + H2O => sn-Glycero-3-phosphoethanolamine + H+ + tetradecenoate (n-C14:1)  (cytosol)
   Genes: EC958_RS21950

181. Lysophospholipase L2 (2-acylglycerophosphoethanolamine, n-C16:0) (LPLIPAL2E160), EC 3.1.1.5
   2-Acyl-sn-glycero-3-phosphoethanolamine (n-C16:0) + H2O => sn-Glycero-3-phosphoethanolamine + H+ + Hexadecanoate (n-C16:0)  (cytosol)
   Genes: EC958_RS21950

182. Lysophospholipase L2 (2-acylglycerophosphoethanolamine, n-C16:1) (LPLIPAL2E161), EC 3.1.1.5
   2-Acyl-sn-glycero-3-phosphoethanolamine (n-C16:1) + H2O => sn-Glycero-3-phosphoethanolamine + H+ + Hexadecenoate (n-C16:1)  (cytosol)
   Genes: EC958_RS21950

183. Lysophospholipase L2 (2-acylglycerophosphoethanolamine, n-C18:0) (LPLIPAL2E180), EC 3.1.1.5
   2-Acyl-sn-glycero-3-phosphoethanolamine (n-C18:0) + H2O => sn-Glycero-3-phosphoethanolamine + H+ + octadecanoate (n-C18:0)  (cytosol)
   Genes: EC958_RS21950

184. Lysophospholipase L2 (2-acylglycerophosphoethanolamine, n-C18:1) (LPLIPAL2E181), EC 3.1.1.5
   2-Acyl-sn-glycero-3-phosphoethanolamine (n-C18:1) + H2O => sn-Glycero-3-phosphoethanolamine + H+ + octadecenoate (n-C18:1)  (cytosol)
   Genes: EC958_RS21950

185. Lysophospholipase L2 (2-acylglycerophosphoglycerol, n-C12:0) (LPLIPAL2G120), EC 3.1.1.5
   2-Acyl-sn-glycero-3-phosphoglycerol (n-C12:0) + H2O => laurate + Glycerophosphoglycerol + H+  (cytosol)
   Genes: EC958_RS21950

186. Lysophospholipase L2 (2-acylglycerophosphoglycerol, n-C14:0) (LPLIPAL2G140), EC 3.1.1.5
   2-Acyl-sn-glycero-3-phosphoglycerol (n-C14:0) + H2O => Glycerophosphoglycerol + H+ + tetradecanoate (n-C14:0)  (cytosol)
   Genes: EC958_RS21950

187. Lysophospholipase L2 (2-acylglycerophosphoglycerol, n-C14:1) (LPLIPAL2G141), EC 3.1.1.5
   2-Acyl-sn-glycero-3-phosphoglycerol (n-C14:1) + H2O => Glycerophosphoglycerol + H+ + tetradecenoate (n-C14:1)  (cytosol)
   Genes: EC958_RS21950

188. Lysophospholipase L2 (2-acylglycerophosphoglycerol, n-C16:0) (LPLIPAL2G160), EC 3.1.1.5
   2-Acyl-sn-glycero-3-phosphoglycerol (n-C16:0) + H2O => Glycerophosphoglycerol + H+ + Hexadecanoate (n-C16:0)  (cytosol)
   Genes: EC958_RS21950

189. Lysophospholipase L2 (2-acylglycerophosphoglycerol, n-C16:1) (LPLIPAL2G161), EC 3.1.1.5
   2-Acyl-sn-glycero-3-phosphoglycerol (n-C16:1) + H2O => Glycerophosphoglycerol + H+ + Hexadecenoate (n-C16:1)  (cytosol)
   Genes: EC958_RS21950

190. Lysophospholipase L2 (2-acylglycerophosphoglycerol, n-C18:0) (LPLIPAL2G180), EC 3.1.1.5
   2-Acyl-sn-glycero-3-phosphoglycerol (n-C18:0) + H2O => Glycerophosphoglycerol + H+ + octadecanoate (n-C18:0)  (cytosol)
   Genes: EC958_RS21950

191. Lysophospholipase L2 (2-acylglycerophosphoglycerol, n-C18:1) (LPLIPAL2G181), EC 3.1.1.5
   2-Acyl-sn-glycero-3-phosphoglycerol (n-C18:1) + H2O => Glycerophosphoglycerol + H+ + octadecenoate (n-C18:1)  (cytosol)
   Genes: EC958_RS21950